Path2Models BMID000000141577: Ascorbate and aldarate metabolism
Organism: Bordetella bronchiseptica (strain ATCC BAA-588 / NCTC 13252 / RB50)
9 reactions and 14 genes.
The model assigns no subsystems; reactions are grouped by the KEGG pathway of their KEGG reaction, so a group may be only a fragment of its pathway. Arrows are two-way because the pipeline did not curate directions.

1. 2,5-dioxopentanoate:NADP+ 5-oxidoreductase (MNXR5727_i), EC 1.2.1.-, 1.2.1.26, 1.2.1.3
   H2O + NADP(+) + 2,5-dioxopentanoate <-> 2 H(+) + 2-oxoglutarate + NADPH  (intracellular)
   Genes: BB0651 or BB0677 or BB0744 or BB1563 or BB2388 or BB4643 or BB4965

2. R07671 (MNXR60472_i), EC 2.7.1.69
   ascorbate + Protein N(pi)-phospho-L-histidine <-> Protein histidine + L-ascorbate-6-phosphate  (intracellular)
   Genes: BB2153

3. R03277 (MNXR6097_i), EC 4.1.2.20
   pyruvate + 2-hydroxy-3-oxopropanoate <-> 2-dehydro-3-deoxy-D-glucarate(2-)  (intracellular)
   Genes: BB2000

4. 5-Dehydro-4-deoxy-D-glucarate tartronate-semialdehyde-lyase (MNXR2674_i), EC 4.1.2.20
   pyruvate + 2-hydroxy-3-oxopropanoate <-> 5-dehydro-4-deoxy-D-glucarate(2-)  (intracellular)
   Genes: BB2000 or MetaCyc_BB2000_MONOMER

5. D-Glucarate hydro-lyase (MNXR2675_i), EC 4.2.1.40
   H2O + 5-dehydro-4-deoxy-D-glucarate(2-) <-> D-glucarate  (intracellular)

6. D-Glucuronolactone:NAD+ oxidoreductase (MNXR31570_i), EC 1.2.1.3
   3 H(+) + NADH(2-) + D-glucarate <-> D-glucurono-6,3-lactone + 2 H2O + NAD(+)  (intracellular)
   Genes: BB0651 or BB0677 or BB0744 or BB1563 or BB2388 or BB4643 or BB4965

7. UDP-glucose:NAD+ 6-oxidoreductase (MNXR24865_i), EC 1.1.1.22
   H2O + UDP-D-glucose(2-) + 2 NAD(+) <-> 3 H(+) + 2 NADH(2-) + UDP-alpha-D-glucuronate(3-)  (intracellular)
   Genes: BB4815 or MetaCyc_BB4815_MONOMER

8. galactarate hydro-lyase (5-dehydro-4-deoxy-D-glucarate-forming) (MNXR2498_i), EC 4.2.1.42
   H2O + 5-dehydro-4-deoxy-D-glucarate(2-) <-> D-galactarate  (intracellular)

9. L-Gulono-1,4-lactone lactonohydrolase (MNXR5652_i), EC 3.1.1.17, 3.1.1.25
   H2O + L-gulono-1,4-lactone <-> H(+) + L-gulonate  (intracellular)
   Genes: BB1048 or MetaCyc_BB1048_MONOMER